Organism: Homo sapiens
Category: Metabolite Pathway / Metabolic

## Description
A triglyceride (TG, triacylglycerol, TAG, or triacylglyceride) is an ester derived from glycerol and three fatty acids. Triglycerides are the main constituents of body fat in humans and other animals, as well as vegetable fat. They are also present in the blood to enable the bidirectional transference of adipose fat and blood glucose from the liver, and are a major component of human skin oils. (Wikipedia) De novo biosynthesis of triglycerides is also known as the phosphatidic acid pathway, and it is mainly associated with the liver and adipose tissue. All membrane-localized enzymes are coloured dark green in the image. First, dihydroxyacetone phosphate (or glycerone phosphate) from glycolysis is used by the cytosolic enzyme glycerol-3-phosphate dehydrogenase [NAD(+)] to synthesize sn-glycerol 3-phosphate. Second, the mitochondrial outer membrane enzyme glycerol-3-phosphate acyltransferase esterifies an acyl-group to the sn-1 position of sn-glycerol 3-phosphate to form 1-acyl-sn-glycerol 3-phosphate (lysophosphatidic acid or LPA). The next three steps are localized to the endoplasmic reticulum membrane. The enzyme 1-acyl-sn-glycerol-3-phosphate acyltransferase converts LPA into phosphatidic acid (1,2-diacyl-sn-glycerol 3-phosphate) by esterifying an acyl-group to the sn-2 position of the glycerol backbone. Next, magnesium-dependent phosphatidate phosphatase catalyzes the conversion of phosphatidic acid into diacylglycerol. Last, the enzyme diacylglycerol O-acyltransferase synthesizes triacylglycerol from diacylglycerol and a fatty acyl-CoA.

## Proteins
Glycerol-3-phosphate acyltransferase 1, mitochondrial (GPAM, Q9HCL2); Glycerol-3-phosphate dehydrogenase [NAD(+)], cytoplasmic (GPD1, P21695); 1-acyl-sn-glycerol-3-phosphate acyltransferase alpha (AGPAT1, Q99943); Diacylglycerol O-acyltransferase 1 (DGAT1, O75907); Phosphatidate phosphatase LPIN1 (LPIN1, Q14693)

## Metabolites
Coenzyme A; DG(22:0/i-14:0/0:0); Dihydroxyacetone phosphate; Docosanoyl-CoA; Glycerol 3-phosphate; Hydrogen Ion; Isotetradecanoyl-CoA; Isotridecanoyl-CoA; LPA(22:0/0:0); NAD; NADH; PA(22:0/i-14:0); Phosphate; TG(22:0/i-14:0/i-13:0); Water

## Reactions
1. NADH + Dihydroxyacetone phosphate + Hydrogen Ion => NAD + Glycerol 3-phosphate; catalysed by Glycerol-3-phosphate dehydrogenase [NAD(+)], cytoplasmic (GPD1)
2. Docosanoyl-CoA + Glycerol 3-phosphate => Coenzyme A + LPA(22:0/0:0); catalysed by Glycerol-3-phosphate acyltransferase 1, mitochondrial (GPAM)
3. Isotetradecanoyl-CoA + LPA(22:0/0:0) => Coenzyme A + PA(22:0/i-14:0); catalysed by 1-acyl-sn-glycerol-3-phosphate acyltransferase alpha (AGPAT1)
4. Water + PA(22:0/i-14:0) => DG(22:0/i-14:0/0:0) + Phosphate; catalysed by Phosphatidate phosphatase LPIN1 (LPIN1)
5. DG(22:0/i-14:0/0:0) + Isotridecanoyl-CoA => Coenzyme A + TG(22:0/i-14:0/i-13:0); catalysed by Diacylglycerol O-acyltransferase 1 (DGAT1)

## Linked pathways
Glycolysis via Dihydroxyacetone phosphate

## References
PMID 18238778, PMID 21873652, PMID 16214399, PMID 8944226, PMID 24549054, PMID 7772607, PMID 14702039, PMID 17974005

Pathway: De Novo Triacylglycerol Biosynthesis TG(22:0/i-14:0/i-13:0) (SMP0036555, PW037457)